One subsystem of AGORA2 Salmonella enterica subsp enterica serovar Paratyphi B str SPB7, a genome-scale metabolic model of Salmonella enterica subsp enterica serovar Paratyphi B str SPB7, version 2.01: 19 reactions and 18 genes.

1. 1-deoxy-D-xylulose 5-phosphate synthase, EC 4.1.3.37
   Glyceraldehyde 3-phosphate + H+ + Pyruvate -> CO2 + 1-deoxy-D-xylulose 5-phosphate  (cytosol)
   Genes: 272994.6.2565.peg

2. 1-deoxy-D-xylulose reductoisomerase, reversible, EC 1.1.1.267
   1-deoxy-D-xylulose 5-phosphate + H+ + NADPH <-> 2-C-methyl-D-erythritol 4-phosphate + NADP+  (cytosol)
   Genes: SPAB_RS01140 or WP_000811904.1

3. 2-C-methyl-D-erythritol 4-phosphate cytidylyltransferase, EC 2.7.7.60
   2-C-methyl-D-erythritol 4-phosphate + CTP + H+ -> 4-(cytidine 5-diphospho)-2-C-methyl-D-erythritol + Diphosphate  (cytosol)
   Genes: WP_000741647.1 or SPAB_RS14850

4. 4-(cytidine 5-diphospho)-2-C-methyl-D-erythritol kinase, EC 2.7.1.148
   4-(cytidine 5-diphospho)-2-C-methyl-D-erythritol + ATP -> 2-phospho-4-(cytidine 5-diphospho)-2-C-methyl-D-erythritol + ADP + H+  (cytosol)
   Genes: SPAB_RS05925

5. 2-C-methyl-D-erythritol 2,4-cyclodiphosphate synthase, EC 4.6.1.12
   2-phospho-4-(cytidine 5-diphospho)-2-C-methyl-D-erythritol -> 2-C-methyl-D-erythritol 2,4-cyclodiphosphate + CMP  (cytosol)
   Genes: SPAB_RS14845 or WP_001219244.1

6. 2C-methyl-D-erythritol 2,4 cyclodiphosphate dehydratase, EC 1.17.7.1
   2-C-methyl-D-erythritol 2,4-cyclodiphosphate + NADH -> 1-hydroxy-2-methyl-2-(E)-butenyl 4-diphosphate + H2O + NAD+  (cytosol)
   Genes: SPAB_RS01700

7. 1-hydroxy-2-methyl-2-(E)-butenyl 4-diphosphate reductase (dmpp), EC 1.17.1.2
   1-hydroxy-2-methyl-2-(E)-butenyl 4-diphosphate + H+ + NADH -> Dimethylallyl diphosphate + H2O + NAD+  (cytosol)
   Genes: WP_001166422.1 or SPAB_RS00245

8. Dimethylallyl-diphosphate:aspulvinone-E dimethylallyltransferase
   Aspulvinone E + 2 Dimethylallyl diphosphate <-> Aspulvinone H + 2 Diphosphate  (cytosol)
   Genes: SPAB_RS21245

9. 4-hydroxy-3-methylbut-2-enyl diphosphate reductase (NADP), reversible, EC 1.17.1.2
   1-hydroxy-2-methyl-2-(E)-butenyl 4-diphosphate + H+ + NADPH <-> Dimethylallyl diphosphate + H2O + NADP+  (cytosol)
   Genes: SPAB_RS00245 or WP_001166422.1

10. dimethylallyl-diphosphate:leachianone-G 2-dimethylallyltransferase
   Dimethylallyl diphosphate + Leachianone G <-> Diphosphate + Sophoraflavanone G  (cytosol)
   Genes: SPAB_RS22410

11. dimethylallyl-diphosphate:naringenin 8-dimethylallyltransferase
   Dimethylallyl diphosphate + Naringenin <-> Flavaprenin + Diphosphate  (cytosol)
   Genes: SPAB_RS20620 or WP_000139640.1

12. 1-hydroxy-2-methyl-2-(E)-butenyl 4-diphosphate reductase (ipdp), EC 1.17.1.2
   1-hydroxy-2-methyl-2-(E)-butenyl 4-diphosphate + H+ + NADH -> H2O + Isopentenyl diphosphate + NAD+  (cytosol)
   Genes: WP_001166422.1 or SPAB_RS00245

13. geranylgeranyltranstransferase, EC 2.5.1.81
   2-trans,6-trans,10-trans-geranylgeranyl diphosphate(3-) + Isopentenyl diphosphate -> all-trans-Pentaprenyl diphosphate + Diphosphate  (cytosol)
   Genes: SPAB_RS16750 or WP_001047354.1

14. trans-pentaprenyltranstransferase, EC 2.5.1.90
   Isopentenyl diphosphate + all-trans-Pentaprenyl diphosphate -> all-trans-Hexaprenyl diphosphate + Diphosphate  (cytosol)
   Genes: WP_001047354.1 or SPAB_RS16750

15. trans-hexaprenyltranstransferase, EC 2.5.1.30
   all-trans-Hexaprenyl diphosphate + Isopentenyl diphosphate -> all-trans-Heptaprenyl diphosphate + Diphosphate  (cytosol)
   Genes: WP_001047354.1 or SPAB_RS16750

16. all-trans-Heptaprenyltransferase, EC 2.5.1.90
   all-trans-Heptaprenyl diphosphate + Isopentenyl diphosphate -> all-trans-Octaprenyl diphosphate + Diphosphate  (cytosol)
   Genes: SPAB_RS16750 or WP_001047354.1

17. isopentenyl-diphosphateNAD(P)+ oxidoreductase, EC 1.17.1.2
   1-hydroxy-2-methyl-2-(E)-butenyl 4-diphosphate + H+ + NADPH -> H2O + Isopentenyl diphosphate + NADP+  (cytosol)
   Genes: SPAB_RS00245 or WP_001166422.1

18. S-prenyl-L-cysteine:oxygen oxidoreductase
   H2O + O2 + Prenyl-L-cysteine -> L-cysteine + Hydrogen peroxide + Prenal  (cytosol)
   Genes: WP_000051470.1

19. solanesyl-diphosphate:4-hydroxybenzoate nonaprenyltransferase
   4-hydroxybenzoate + all-trans-Nonaprenyl diphosphate; solanesyl diphosphate <-> Nonaprenyl-4-hydroxybenzoate + Diphosphate  (cytosol)
   Genes: SPAB_RS21245

Genes: SPAB_RS05925, SPAB_RS21245, WP_001166422.1, SPAB_RS00245, SPAB_RS01140, WP_000811904.1, 272994.6.2565.peg, SPAB_RS16750, WP_001047354.1, SPAB_RS22410, SPAB_RS01700, SPAB_RS14845, WP_001219244.1, WP_000741647.1, SPAB_RS14850, SPAB_RS20620, WP_000139640.1, WP_000051470.1

Subsystem: Terpenoid backbone biosynthesis